Glycerophospholipid metabolism in an organism or community that the file does not name
Subsystem of SRR9220590.asm1 (Gibbons-Lab/2021_microbiome_course_data), a genome-scale metabolic model of an organism or community that the file does not name. It holds 100 reactions and 22 genes.
The model file names no subsystems; reactions are grouped by the subsystem or pathway that their identifiers have in BiGG, VMH, KEGG or MetaCyc, so a group may be only a fragment of its pathway.

- 2-Acyl-sn-glycero-3-phosphoethanolamine (n-C12:0) + ATP + Dodecanoate (n-C12:0) → AMP + Phosphatidylethanolamine (didodecanoyl, n-C12:0) + Diphosphate in the cytosol. 2-acyl-glycerophospho-ethanolamine acyltransferase (n-C12:0), encoded by k141_47_21.
- 2-Acyl-sn-glycero-3-phosphoethanolamine (n-C16:0) + ATP + Hexadecanoate (n-C16:0) → AMP + Phosphatidylethanolamine (dihexadecanoyl, n-C16:0) + Diphosphate in the cytosol. 2-acyl-glycerophospho-ethanolamine acyltransferase (n-C16:0) (EC 2.3.1.40), encoded by k141_47_21.
- 2-Acyl-sn-glycero-3-phosphoethanolamine (n-C18:0) + ATP + Octadecanoate (n-C18:0) → AMP + Phosphatidylethanolamine (dioctadecanoyl, n-C18:0) + Diphosphate in the cytosol. 2-acyl-glycerophospho-ethanolamine acyltransferase (n-C18:0) (EC 2.3.1.40), encoded by k141_47_21.
- 2-Acyl-sn-glycero-3-phosphoethanolamine (n-C18:1) + ATP + Octadecenoate (n-C18:1) → AMP + Phosphatidylethanolamine (dioctadec-11-enoyl, n-C18:1) + Diphosphate in the cytosol. 2-acyl-glycerophospho-ethanolamine acyltransferase (n-C18:1), encoded by k141_47_21.
- 2-Acyl-sn-glycero-3-phosphoglycerol (n-C12:0) + ATP + Dodecanoate (n-C12:0) → AMP + Phosphatidylglycerol (didodecanoyl, n-C12:0) + Diphosphate in the cytosol. 2-acyl-glycerophospho-glycerol acyltransferase (n-C12:0), encoded by k141_47_21.
- 2-Acyl-sn-glycero-3-phosphoglycerol (n-C14:0) + ATP + Tetradecanoate (n-C14:0) → AMP + Phosphatidylglycerol (ditetradecanoyl, n-C14:0) + Diphosphate in the cytosol. 2-acyl-glycerophospho-glycerol acyltransferase (n-C14:0), encoded by k141_47_21.
- 2-Acyl-sn-glycero-3-phosphoglycerol (n-C18:0) + ATP + Octadecanoate (n-C18:0) → AMP + Phosphatidylglycerol (dioctadecanoyl, n-C18:0) + Diphosphate in the cytosol. 2-acyl-glycerophospho-glycerol acyltransferase (n-C18:0), encoded by k141_47_21.
- 2-Acyl-sn-glycero-3-phosphoglycerol (n-C18:1) + ATP + Octadecenoate (n-C18:1) → AMP + Phosphatidylglycerol (dioctadec-11-enoyl, n-C18:1) + Diphosphate in the cytosol. 2-acyl-glycerophospho-glycerol acyltransferase (n-C18:1), encoded by k141_47_21.
- Dodecanoyl-ACP (n-C12:0ACP) + H+ + Phosphate → Acyl carrier protein + Dodecanoly-phosphate (n-C12:0) in the cytosol. Acyl-(acyl carrier protein):phosphate acyltransferase (C12:0), encoded by k141_73_9 or (k141_4_65 and k141_73_9) or (k141_73_8 and k141_73_9).
- Dodecanoly-phosphate (n-C12:0) + Glycerol 3-phosphate → 1-dodecanoyl-sn-glycerol 3-phosphate + H+ + Phosphate in the cytosol. Acyl-phosphate:glycerol-3-phosphate acyltransferase (C12:0), encoded by k141_67_124.
- 1-dodecanoyl-sn-glycerol 3-phosphate + Dodecanoyl-ACP (n-C12:0ACP) → Acyl carrier protein + 1,2-didodecanoyl-sn-glycerol 3-phosphate in the cytosol. 1-tetradecanoyl-sn-glycerol 3-phosphate O-acyltransferase (n-C12:0) (EC 2.3.1.51), encoded by k141_58_9.
- CTP + H+ + 1,2-didodecanoyl-sn-glycerol 3-phosphate → CDP-1,2-didodecanoylglycerol + Diphosphate in the cytosol. CDP-diacylglycerol synthetase (n-C12:0) (EC 2.7.7.41), encoded by k141_39_161 or k141_67_15.
- CDP-1,2-didodecanoylglycerol + Glycerol 3-phosphate → CMP + H+ + Phosphatidylglycerophosphate (didodecanoyl, n-C12:0) in the cytosol. Phosphatidylglycerol synthase (n-C12:0) (EC 2.7.8.5), encoded by k141_67_149.
- H+ + Phosphate + Cis-tetradec-7-enoyl-[acyl-carrier protein] (n-C14:1) → Acyl carrier protein + Tetradecanoyl-phosphate (n-C14:1) in the cytosol. Acyl-(acyl carrier protein):phosphate acyltransferase (C14:1), encoded by k141_73_9 or (k141_4_65 and k141_73_9) or (k141_73_8 and k141_73_9).
- Glycerol 3-phosphate + Tetradecanoyl-phosphate (n-C14:1) → 1-tetradec-7-enoyl-sn-glycerol 3-phosphate + H+ + Phosphate in the cytosol. Acyl-phosphate:glycerol-3-phosphate acyltransferase (C14:1), encoded by k141_67_124.
- 1-tetradec-7-enoyl-sn-glycerol 3-phosphate + Cis-tetradec-7-enoyl-[acyl-carrier protein] (n-C14:1) → Acyl carrier protein + 1,2-ditetradec-7-enoyl-sn-glycerol 3-phosphate in the cytosol. 1-tetradec-7-enoyl-sn-glycerol 3-phosphate O-acyltransferase (n-C14:1) (EC 2.3.1.51), no gene assigned.
- CTP + H+ + 1,2-ditetradec-7-enoyl-sn-glycerol 3-phosphate → CDP-1,2-ditetradec-7-enoylglycerol + Diphosphate in the cytosol. CDP-diacylglycerol synthetase (n-C14:1) (EC 2.7.7.41), encoded by k141_67_15.
- CDP-1,2-ditetradec-7-enoylglycerol + Glycerol 3-phosphate → CMP + H+ + Phosphatidylglycerophosphate (ditetradec-7-enoyl, n-C14:1) in the cytosol. Phosphatidylglycerol synthase (n-C14:1), encoded by k141_67_149.
- H2O + 1,2-ditetradec-7-enoyl-sn-glycerol 3-phosphate → 1,2-Diacyl-sn-glycerol (ditetradec-7-enoyl, n-C14:1) + Phosphate in the cytosol. Phosphatidate phosphatase (n-C14:1), no gene assigned.
- 1,2-Diacyl-sn-glycerol (ditetradec-7-enoyl, n-C14:1) + ATP → ADP + H+ + 1,2-ditetradec-7-enoyl-sn-glycerol 3-phosphate in the cytosol. Diacylglycerol kinase (n-C14:1), encoded by k141_59_4.
- H+ + Cis-hexadec-9-enoyl-[acyl-carrier protein] (n-C16:1) + Phosphate → Acyl carrier protein + Hexadecanoyl-phosphate (n-C16:1) in the cytosol. Acyl-(acyl carrier protein):phosphate acyltransferase (C16:1), encoded by k141_73_9 or (k141_4_65 and k141_73_9) or (k141_73_8 and k141_73_9).
- Glycerol 3-phosphate + Hexadecanoyl-phosphate (n-C16:1) → 1-hexadec-9-enoyl-sn-glycerol 3-phosphate + H+ + Phosphate in the cytosol. Acyl-phosphate:glycerol-3-phosphate acyltransferase (C16:1), encoded by k141_67_124.
- 1-hexadec-9-enoyl-sn-glycerol 3-phosphate + Cis-hexadec-9-enoyl-[acyl-carrier protein] (n-C16:1) → Acyl carrier protein + 1,2-dihexadec-9-enoyl-sn-glycerol 3-phosphate in the cytosol. 1-hexadec-7-enoyl-sn-glycerol 3-phosphate O-acyltransferase (n-C16:1) (EC 2.3.1.51), encoded by k141_58_9.
- CTP + H+ + 1,2-dihexadec-9-enoyl-sn-glycerol 3-phosphate → CDP-1,2-dihexadec-9-enoylglycerol + Diphosphate in the cytosol. CDP-diacylglycerol synthetase (n-C16:1) (EC 2.7.7.41), encoded by k141_39_161 or k141_67_15.
- CDP-1,2-dihexadec-9-enoylglycerol + Glycerol 3-phosphate → CMP + H+ + Phosphatidylglycerophosphate (dihexadec-9-enoyl, n-C16:1) in the cytosol. Phosphatidylglycerol synthase (n-C16:1) (EC 2.7.8.5), encoded by k141_67_149.
- H2O + 1,2-dihexadec-9-enoyl-sn-glycerol 3-phosphate → 1,2-Diacyl-sn-glycerol (dihexadec-9-enoyl, n-C16:1) + Phosphate in the cytosol. Phosphatidate phosphatase (n-C16:1), no gene assigned.
- 1,2-Diacyl-sn-glycerol (dihexadec-9-enoyl, n-C16:1) + ATP → ADP + H+ + 1,2-dihexadec-9-enoyl-sn-glycerol 3-phosphate in the cytosol. Diacylglycerol kinase (n-C16:1), encoded by k141_59_4.
- Acetol cytosol + H+ + NADH → (R)-Propane-1,2-diol + NAD+ in the cytosol. Aldose reductase (acetol), encoded by k141_18_25.
- 1,2-Diacyl-sn-glycerol (didodecanoyl, n-C12:0) + ATP → ADP + H+ + 1,2-didodecanoyl-sn-glycerol 3-phosphate in the cytosol. Diacylglycerol kinase (n-C12:0), encoded by k141_59_4.
- 1,2-Diacyl-sn-glycerol (ditetradecanoyl, n-C14:0) + ATP → ADP + H+ + 1,2-ditetradecanoyl-sn-glycerol 3-phosphate in the cytosol. Diacylglycerol kinase (n-C14:0), encoded by k141_59_4.
- CTP + H+ + 1,2-ditetradecanoyl-sn-glycerol 3-phosphate → CDP-1,2-ditetradecanoylglycerol + Diphosphate in the cytosol. CDP-diacylglycerol synthetase (n-C14:0) (EC 2.7.7.41), encoded by k141_39_161 or k141_67_15.
- CDP-1,2-ditetradecanoylglycerol + Glycerol 3-phosphate → CMP + H+ + Phosphatidylglycerophosphate (ditetradecanoyl, n-C14:0) in the cytosol. Phosphatidylglycerol synthase (n-C14:0), encoded by k141_67_149.
- 1,2-Diacyl-sn-glycerol (dihexadecanoyl, n-C16:0) + ATP → ADP + H+ + 1,2-dihexadecanoyl-sn-glycerol 3-phosphate in the cytosol. Diacylglycerol kinase (n-C16:0) (EC 2.7.1.107), encoded by k141_4_144 or k141_59_4.
- CTP + H+ + 1,2-dihexadecanoyl-sn-glycerol 3-phosphate → CDP-1,2-dihexadecanoylglycerol + Diphosphate in the cytosol. CDP-diacylglycerol synthetase (n-C16:0) (EC 2.7.7.41), encoded by k141_39_161 or k141_67_15.
- CDP-1,2-dihexadecanoylglycerol + Glycerol 3-phosphate → CMP + H+ + Phosphatidylglycerophosphate (dihexadecanoyl, n-C16:0) in the cytosol. Phosphatidylglycerol synthase (n-C16:0) (EC 2.7.8.5), encoded by k141_67_149 or k141_99_56.
- H2O + Phosphatidylglycerophosphate (dihexadecanoyl, n-C16:0) → Phosphatidylglycerol (dihexadecanoyl, n-C16:0) + Phosphate in the cytosol. Phosphatidylglycerol phosphate phosphatase (n-C16:0) (EC 3.1.3.27), encoded by k141_103_11.
- 2 Phosphatidylglycerol (dihexadecanoyl, n-C16:0) ⇌ Cardiolipin (tetrahexadecanoyl, n-C16:0) + Glycerol in the cytosol. Cardiolipin synthase (n-C16:0), encoded by k141_106_22 or k141_99_61.
- 1,2-Diacyl-sn-glycerol (dioctadecanoyl, n-C18:0) + ATP → ADP + H+ + 1,2-dioctadecanoyl-sn-glycerol 3-phosphate in the cytosol. Diacylglycerol kinase (n-C18:0), encoded by k141_59_4.
- CTP + H+ + 1,2-dioctadecanoyl-sn-glycerol 3-phosphate → CDP-1,2-dioctadecanoylglycerol + Diphosphate in the cytosol. CDP-diacylglycerol synthetase (n-C18:0) (EC 2.7.7.41), encoded by k141_39_161 or k141_67_15.
- CDP-1,2-dioctadecanoylglycerol + Glycerol 3-phosphate → CMP + H+ + Phosphatidylglycerophosphate (dioctadecanoyl, n-C18:0) in the cytosol. Phosphatidylglycerol synthase (n-C18:0) (EC 2.7.8.5), encoded by k141_67_149.
- 1,2-Diacyl-sn-glycerol (dioctadec-11-enoyl, n-C18:1) + ATP → ADP + H+ + 1,2-dioctadec-11-enoyl-sn-glycerol 3-phosphate in the cytosol. Diacylglycerol kinase (n-C18:1), encoded by k141_59_4.
- CTP + H+ + 1,2-dioctadec-11-enoyl-sn-glycerol 3-phosphate → CDP-1,2-dioctadec-11-enoylglycerol + Diphosphate in the cytosol. CDP-diacylglycerol synthetase (n-C18:1) (EC 2.7.7.41), encoded by k141_39_161 or k141_67_15.
- CDP-1,2-dioctadec-11-enoylglycerol + Glycerol 3-phosphate → CMP + H+ + Phosphatidylglycerophosphate (dioctadec-11-enoyl, n-C18:1) in the cytosol. Phosphatidylglycerol synthase (n-C18:1) (EC 2.7.8.5), encoded by k141_67_149.
- Dihydroxyacetone phosphate + H+ + NADH ⇌ Glycerol 3-phosphate + NAD+ in the cytosol. Glycerol 3 phosphate dehydrogenase  NAD (EC 1.1.1.8, 1.1.1.94), encoded by k141_18_37 or k141_67_125.
- Dodecanoyl-ACP (n-C12:0ACP) + Glycerol 3-phosphate → 1-dodecanoyl-sn-glycerol 3-phosphate + Acyl carrier protein in the cytosol. Glycerol-3-phosphate acyltransferase (C12:0) (EC 2.3.1.15), encoded by k141_4_65 or k141_73_9.
- Glycerol 3-phosphate + Cis-tetradec-7-enoyl-[acyl-carrier protein] (n-C14:1) → 1-tetradec-7-enoyl-sn-glycerol 3-phosphate + Acyl carrier protein in the cytosol. Glycerol-3-phosphate acyltransferase (C14:1) (EC 2.3.1.15), encoded by k141_4_65.
- Glycerol 3-phosphate + Cis-hexadec-9-enoyl-[acyl-carrier protein] (n-C16:1) → 1-hexadec-9-enoyl-sn-glycerol 3-phosphate + Acyl carrier protein in the cytosol. Glycerol-3-phosphate acyltransferase (C16:1) (EC 2.3.1.15), encoded by k141_4_65 or k141_73_9.
- Sn-Glycero-3-phosphocholine + H2O → Choline + Glycerol 3-phosphate + H+ in the cytosol. Glycerophosphodiester phosphodiesterase (Glycerophosphocholine) (EC 3.1.4.2, 3.1.4.46), encoded by k141_103_209 or k141_37_88.
- Sn-Glycero-3-phosphocholine + H2O → Choline + Glycerol 3-phosphate + H+ in the periplasm. Glycerophosphodiester phosphodiesterase (Glycerophosphocholine) (EC 3.1.4.2, 3.1.4.46), encoded by k141_103_209.
- Sn-Glycero-3-phosphoethanolamine + H2O → Ethanolamine + Glycerol 3-phosphate + H+ in the cytosol. Glycerophosphodiester phosphodiesterase (Glycerophosphoethanolamine) (EC 3.1.4.2, 3.1.4.46), encoded by k141_103_209 or k141_37_88.
- Sn-Glycero-3-phosphoethanolamine + H2O → Ethanolamine + Glycerol 3-phosphate + H+ in the periplasm. Glycerophosphodiester phosphodiesterase (Glycerophosphoethanolamine) (EC 3.1.4.2, 3.1.4.46), encoded by k141_103_209.
- Glycerophosphoserine + H2O → Glycerol 3-phosphate + H+ + L-Serine in the cytosol. Glycerophosphodiester phosphodiesterase (Glycerophosphoserine) (EC 3.1.4.46), encoded by k141_103_209.
- Glycerophosphoserine + H2O → Glycerol 3-phosphate + H+ + L-Serine in the periplasm. Glycerophosphodiester phosphodiesterase (Glycerophosphoserine) (EC 3.1.4.46), encoded by k141_103_209.
- Sn-Glycero-3-phospho-1-inositol + H2O → Glycerol 3-phosphate + H+ + Myo-Inositol in the cytosol. Glycerophosphodiester phosphodiesterase (Glycerophosphoinositol) (EC 3.1.4.44), encoded by k141_103_209.
- Sn-Glycero-3-phospho-1-inositol + H2O → Glycerol 3-phosphate + H+ + Myo-Inositol in the periplasm. Glycerophosphodiester phosphodiesterase (Glycerophosphoinositol) (EC 3.1.4.44), encoded by k141_103_209.
- 2-tetradec-7-enoyl-sn-glycerol 3-phosphate + H2O → Glycerol 3-phosphate + 2 H+ + Tetradecenoate (n-C14:1) in the cytosol. Lysophospholipase L2 (2-acylglycerophosphotidate, n-C14:1) (EC 3.1.1.5), no gene assigned.
- 2-Acyl-sn-glycero-3-phosphoethanolamine (n-C14:1) + ATP + Tetradecenoate (n-C14:1) → AMP + Phosphatidylethanolamine (ditetradec-7-enoyl, n-C14:1) + Diphosphate in the cytosol. 2-acyl-glycerophospho-ethanolamine acyltransferase (n-C14:1), encoded by k141_47_21.
- 2-Acyl-sn-glycero-3-phosphoglycerol (n-C14:1) + ATP + Tetradecenoate (n-C14:1) → AMP + Phosphatidylglycerol (ditetradec-7-enoyl, n-C14:1) + Diphosphate in the cytosol. 2-acyl-glycerophospho-glycerol acyltransferase (n-C14:1), encoded by k141_47_21.
- 2-hexadec-9-enoyl-sn-glycerol 3-phosphate + H2O → Glycerol 3-phosphate + 2 H+ + Hexadecenoate (n-C16:1) in the cytosol. Lysophospholipase L2 (2-acylglycerophosphotidate, n-C16:1), no gene assigned.
- 2-Acyl-sn-glycero-3-phosphoethanolamine (n-C16:1) + ATP + Hexadecenoate (n-C16:1) → AMP + Phosphatidylethanolamine (dihexadec-9enoyl, n-C16:1) + Diphosphate in the cytosol. 2-acyl-glycerophospho-ethanolamine acyltransferase (n-C16:1), encoded by k141_47_21.
- 2-Acyl-sn-glycero-3-phosphoglycerol (n-C16:1) + ATP + Hexadecenoate (n-C16:1) → AMP + Phosphatidylglycerol (dihexadec-9-enoyl, n-C16:1) + Diphosphate in the cytosol. 2-acyl-glycerophospho-glycerol acyltransferase (n-C16:1), encoded by k141_47_21.
- 2-Acyl-sn-glycero-3-phosphoglycerol (n-C14:1) + H2O → Glycerophosphoglycerol + H+ + Tetradecenoate (n-C14:1) in the cytosol. Lysophospholipase L2 (2-acylglycerophosphoglycerol, n-C14:1), no gene assigned.
- Glycerophosphoglycerol + H2O → Glycerol 3-phosphate + Glycerol + H+ in the cytosol. Glycerophosphodiester phosphodiesterase (Glycerophosphoglycerol) (EC 3.1.4.46), encoded by k141_103_209 or k141_37_88.
- 2-Acyl-sn-glycero-3-phosphoglycerol (n-C16:1) + H2O → Glycerophosphoglycerol + H+ + Hexadecenoate (n-C16:1) in the cytosol. Lysophospholipase L2 (2-acylglycerophosphoglycerol, n-C16:1), no gene assigned.
- H2O + 1,2-didodecanoyl-sn-glycerol 3-phosphate → 1,2-Diacyl-sn-glycerol (didodecanoyl, n-C12:0) + Phosphate in the periplasm. Phosphatidate phosphatase (periplasmic, n-C12:0), no gene assigned.
- H2O + Phosphatidylglycerophosphate (didodecanoyl, n-C12:0) → Phosphatidylglycerol (didodecanoyl, n-C12:0) + Phosphate in the periplasm. Phosphatidylglycerol phosphate phosphatase (periplasm, n-C14:0) (EC 3.1.3.27), no gene assigned.
- H2O + Phosphatidylglycerol (didodecanoyl, n-C12:0) → 2-Acyl-sn-glycero-3-phosphoglycerol (n-C12:0) + Dodecanoate (n-C12:0) + H+ in the periplasm. Phospholipase A1 (phosphatidylglycerol, n-C12:0) (periplasm), no gene assigned.
- H2O + Phosphatidylglycerol (didodecanoyl, n-C12:0) → 1-Acyl-sn-glycero-3-phosphoglycerol (n-C12:0) + Dodecanoate (n-C12:0) + H+ in the periplasm. Phospholipase A2 (phosphatidylglycerol, n-C12:0) (periplasm), no gene assigned.
- 1-Acyl-sn-glycero-3-phosphoglycerol (n-C12:0) + H2O → Dodecanoate (n-C12:0) + Glycerophosphoglycerol + H+ in the periplasm. Lysophospholipase L1 (2-acylglycerophosphoglycerol, n-C12:0) (periplasm), no gene assigned.
- Glycerophosphoglycerol + H2O → Glycerol 3-phosphate + Glycerol + H+ in the periplasm. Glycerophosphodiester phosphodiesterase (Glycerophosphoglycerol) (EC 3.1.4.46), encoded by k141_103_209.
- 2 Phosphatidylglycerol (ditetradecanoyl, n-C14:0) ⇌ Cardiolipin (tetratetradecanoyl, n-C14:0) + Glycerol in the periplasm. Cardiolipin synthase (periplasmic, n-C14:0), encoded by k141_103_231 or k141_99_60 or k141_99_61.
- Cardiolipin (tetratetradecanoyl, n-C14:0) + H2O → H+ + 1,2-ditetradecanoyl-sn-glycerol 3-phosphate + Phosphatidylglycerol (ditetradecanoyl, n-C14:0) in the periplasm. Cardiolipin hydrolase (periplasm, n-C14:0), no gene assigned.
- H2O + 1,2-ditetradecanoyl-sn-glycerol 3-phosphate → 1,2-Diacyl-sn-glycerol (ditetradecanoyl, n-C14:0) + Phosphate in the periplasm. Phosphatidate phosphatase (periplasmic, n-C14:0), no gene assigned.
- H2O + Phosphatidylglycerol (ditetradecanoyl, n-C14:0) → 2-Acyl-sn-glycero-3-phosphoglycerol (n-C14:0) + H+ + Tetradecanoate (n-C14:0) in the periplasm. Phospholipase A1 (phosphatidylglycerol, n-C14:0) (periplasm), no gene assigned.
- 2 Phosphatidylglycerol (dihexadecanoyl, n-C16:0) ⇌ Cardiolipin (tetrahexadecanoyl, n-C16:0) + Glycerol in the periplasm. Cardiolipin synthase (periplasmic, n-C16:0), encoded by k141_103_231 or k141_99_60 or k141_99_61.
- Cardiolipin (tetrahexadecanoyl, n-C16:0) + H2O → H+ + 1,2-dihexadecanoyl-sn-glycerol 3-phosphate + Phosphatidylglycerol (dihexadecanoyl, n-C16:0) in the periplasm. Cardiolipin hydrolase (periplasm, n-C16:0), no gene assigned.
- H2O + 1,2-dihexadecanoyl-sn-glycerol 3-phosphate → 1,2-Diacyl-sn-glycerol (dihexadecanoyl, n-C16:0) + Phosphate in the periplasm. Phosphatidate phosphatase (periplasmic, n-C16:0) (EC 3.1.3.4), no gene assigned.
- 2 Phosphatidylglycerol (dioctadecanoyl, n-C18:0) ⇌ Cardiolipin (tetraoctadecanoyl, n-C18:0) + Glycerol in the periplasm. Cardiolipin synthase (periplasmic, n-C18:0), encoded by k141_103_231 or k141_99_60 or k141_99_61.
- Cardiolipin (tetraoctadecanoyl, n-C18:0) + H2O → H+ + 1,2-dioctadecanoyl-sn-glycerol 3-phosphate + Phosphatidylglycerol (dioctadecanoyl, n-C18:0) in the periplasm. Cardiolipin hydrolase (periplasm, n-C18:0), no gene assigned.
- H2O + 1,2-dioctadecanoyl-sn-glycerol 3-phosphate → 1,2-Diacyl-sn-glycerol (dioctadecanoyl, n-C18:0) + Phosphate in the periplasm. Phosphatidate phosphatase (periplasmic, n-C18:0), no gene assigned.
- H2O + Phosphatidylglycerol (dioctadecanoyl, n-C18:0) → 2-Acyl-sn-glycero-3-phosphoglycerol (n-C18:0) + H+ + Octadecanoate (n-C18:0) in the periplasm. Phospholipase A1 (phosphatidylglycerol, n-C18:0) (periplasm), no gene assigned.
- 2 Phosphatidylglycerol (dioctadec-11-enoyl, n-C18:1) ⇌ Cardiolipin (tetraoctadec-11-enoyl, n-C18:1) + Glycerol in the periplasm. Cardiolipin synthase (periplasmic, n-C18:1), encoded by k141_103_231 or k141_99_60 or k141_99_61.
- Cardiolipin (tetraoctadec-11-enoyl, n-C18:1) + H2O → H+ + 1,2-dioctadec-11-enoyl-sn-glycerol 3-phosphate + Phosphatidylglycerol (dioctadec-11-enoyl, n-C18:1) in the periplasm. Cardiolipin hydrolase (periplasm, n-C18:1), no gene assigned.
- H2O + 1,2-dioctadec-11-enoyl-sn-glycerol 3-phosphate → 1,2-Diacyl-sn-glycerol (dioctadec-11-enoyl, n-C18:1) + Phosphate in the periplasm. Phosphatidate phosphatase (periplasmic, n-C18:1), no gene assigned.
- H2O + Phosphatidylglycerol (dioctadec-11-enoyl, n-C18:1) → 2-Acyl-sn-glycero-3-phosphoglycerol (n-C18:1) + H+ + Octadecenoate (n-C18:1) in the periplasm. Phospholipase A1 (phosphatidylglycerol, n-C18:1) (periplasm), no gene assigned.
- H2O + Phosphatidylglycerophosphate (ditetradecanoyl, n-C14:0) → Phosphatidylglycerol (ditetradecanoyl, n-C14:0) + Phosphate in the periplasm. Phosphatidylglycerol phosphate phosphatase (periplasm, n-C14:0), no gene assigned.
- H2O + Phosphatidylglycerophosphate (ditetradec-7-enoyl, n-C14:1) → Phosphatidylglycerol (ditetradec-7-enoyl, n-C14:1) + Phosphate in the periplasm. Phosphatidylglycerol phosphate phosphatase (periplasm, n-C14:1), no gene assigned.
- H2O + Phosphatidylglycerol (ditetradec-7-enoyl, n-C14:1) → 2-Acyl-sn-glycero-3-phosphoglycerol (n-C14:1) + H+ + Tetradecenoate (n-C14:1) in the periplasm. Phospholipase A1 (phosphatidylglycerol, n-C14:1) (periplasm), no gene assigned.
- H2O + Phosphatidylglycerophosphate (dihexadecanoyl, n-C16:0) → Phosphatidylglycerol (dihexadecanoyl, n-C16:0) + Phosphate in the periplasm. Phosphatidylglycerol phosphate phosphatase (periplasm, n-C16:0) (EC 3.1.3.27), no gene assigned.
- H2O + Phosphatidylglycerophosphate (dihexadec-9-enoyl, n-C16:1) → Phosphatidylglycerol (dihexadec-9-enoyl, n-C16:1) + Phosphate in the periplasm. Phosphatidylglycerol phosphate phosphatase (periplasm, n-C16:1) (EC 3.1.3.27), no gene assigned.
- H2O + Phosphatidylglycerol (dihexadec-9-enoyl, n-C16:1) → 2-Acyl-sn-glycero-3-phosphoglycerol (n-C16:1) + H+ + Hexadecenoate (n-C16:1) in the periplasm. Phospholipase A1 (phosphatidylglycerol, n-C16:1) (periplasm), no gene assigned.
- H2O + Phosphatidylglycerophosphate (dioctadecanoyl, n-C18:0) → Phosphatidylglycerol (dioctadecanoyl, n-C18:0) + Phosphate in the periplasm. Phosphatidylglycerol phosphate phosphatase (periplasm, n-C18:0) (EC 3.1.3.27), no gene assigned.
- H2O + Phosphatidylglycerophosphate (dioctadec-11-enoyl, n-C18:1) → Phosphatidylglycerol (dioctadec-11-enoyl, n-C18:1) + Phosphate in the periplasm. Phosphatidylglycerol phosphate phosphatase (periplasm, n-C18:1) (EC 3.1.3.27), no gene assigned.
- H2O + 1,2-ditetradec-7-enoyl-sn-glycerol 3-phosphate → 2-tetradec-7-enoyl-sn-glycerol 3-phosphate + Tetradecenoate (n-C14:1) in the periplasm. Phospholipase A1 (phosphatidate, n-C14:1) (periplasm) (EC 3.1.1.32), no gene assigned.
- H2O + 1,2-dihexadec-9-enoyl-sn-glycerol 3-phosphate → 2-hexadec-9-enoyl-sn-glycerol 3-phosphate + Hexadecenoate (n-C16:1) in the periplasm. Phospholipase A1 (phosphatidate, n-C16:1) (periplasm), no gene assigned.
- H2O + Phosphatidylethanolamine (didodecanoyl, n-C12:0) → 2-Acyl-sn-glycero-3-phosphoethanolamine (n-C12:0) + Dodecanoate (n-C12:0) + H+ in the periplasm. Phospholipase A1 (phosphatidylethanolamine, n-C12:0) (periplasm), no gene assigned.
- H2O + Phosphatidylethanolamine (ditetradec-7-enoyl, n-C14:1) → 2-Acyl-sn-glycero-3-phosphoethanolamine (n-C14:1) + H+ + Tetradecenoate (n-C14:1) in the periplasm. Phospholipase A1 (phosphatidylethanolamine, n-C14:1) (periplasm), no gene assigned.
- H2O + Phosphatidylethanolamine (dihexadecanoyl, n-C16:0) → 2-Acyl-sn-glycero-3-phosphoethanolamine (n-C16:0) + H+ + Hexadecanoate (n-C16:0) in the periplasm. Phospholipase A1 (phosphatidylethanolamine, n-C16:0) (periplasm) (EC 3.1.1.32), no gene assigned.
- H2O + Phosphatidylethanolamine (dihexadec-9enoyl, n-C16:1) → 2-Acyl-sn-glycero-3-phosphoethanolamine (n-C16:1) + H+ + Hexadecenoate (n-C16:1) in the periplasm. Phospholipase A1 (phosphatidylethanolamine, n-C16:1) (periplasm), no gene assigned.
- H2O + Phosphatidylethanolamine (dioctadec-11-enoyl, n-C18:1) → 2-Acyl-sn-glycero-3-phosphoethanolamine (n-C18:1) + H+ + Octadecenoate (n-C18:1) in the periplasm. Phospholipase A1 (phosphatidylethanolamine, n-C18:1) (periplasm), no gene assigned.

Genes: k141_47_21, k141_73_9, k141_4_65, k141_73_8, k141_58_9, k141_18_25, k141_67_124, k141_103_231, k141_99_60, k141_99_61, k141_106_22, k141_59_4, k141_4_144, k141_39_161, k141_67_15, k141_18_37, k141_67_125, k141_103_209, k141_37_88, k141_103_11, k141_67_149, k141_99_56